Aminoacyl-tRNA biosynthesis in Clostridium clariflavum (strain DSM 19732 / NBRC 101661 / EBR45)
Subsystem of Path2Models BMID000000141020, a genome-scale metabolic model of Clostridium clariflavum (strain DSM 19732 / NBRC 101661 / EBR45). It holds 24 reactions and 49 genes.
The model assigns no subsystems; reactions are grouped by the KEGG pathway of their KEGG reaction, so a group may be only a fragment of its pathway. Arrows are two-way because the pipeline did not curate directions.

1. 10-Formyltetrahydrofolate:L-methionyl-tRNA N-formyltransferase (MNXR55425_i), EC 2.1.2.9
   (6S)-5,6,7,8-tetrahydrofolate + N-formylmethionyl-tRNA(fMet) ⇌ 10-formyltetrahydrofolate(2-) + Met-tRNA(Met)  (intracellular)
   Genes: Clocl_2572 or Clocl_4081

2. L-Methionine:tRNAMet ligase (AMP-forming) (MNXR48613_i), EC 6.1.1.10
   H(+) + diphosphate(3-) + AMP + Met-tRNA(Met) ⇌ ATP + L-methionine zwitterion + tRNA(Met)  (intracellular)
   Genes: Clocl_4020 or MetaCyc_GI2T_4012_MONOMER

3. L-Cysteine:tRNA(Cys) ligase (AMP-forming) (MNXR55176_i), EC 6.1.1.16
   H(+) + ATP + L-cysteine zwitterion + tRNA(Cys) ⇌ diphosphate(3-) + AMP + L-cysteinyl-tRNA(Cys)  (intracellular)
   Genes: Clocl_3980 or MetaCyc_GI2T_3971_MONOMER

4. L-glutamate:tRNA(Glu) ligase (AMP-forming) (MNXR48752_i), EC 6.1.1.17, 6.1.1.24
   ATP + L-glutamate + tRNA(Glu) ⇌ diphosphate(3-) + AMP + L-glutamyl-tRNA(Glu)  (intracellular)
   Genes: Clocl_0943 or MetaCyc_GI2T_941_MONOMER

5. Glu-tRNA(Gln):L-glutamine amido-ligase(ADP-forming) (MNXR59559_i), EC 6.3.5.7
   H2O + ATP + L-glutamine zwitterion + L-glutamyl-tRNA(Glu) ⇌ 2 H(+) + ADP + L-glutamate + Gln-tRNA(Gln) + phosphate  (intracellular)
   Genes: Clocl_2525 or Clocl_2526 or Clocl_2527

6. L-Glutamine:tRNA(Gln) ligase (AMP-forming) (MNXR35885_i), EC 6.1.1.18
   H(+) + diphosphate(3-) + AMP + Gln-tRNA(Gln) ⇌ ATP + L-glutamine zwitterion + tRNA(Gln)  (intracellular)
   Genes: Clocl_2154 or MetaCyc_GI2T_2151_MONOMER

7. Asp-tRNA(Asn):L-glutamine amido-ligase (ADP-forming) (MNXR36000_i), EC 6.3.5.6
   H2O + ATP + L-glutamine zwitterion + L-aspartyl-tRNA(Asn) ⇌ 2 H(+) + ADP + L-glutamate + Asn-tRNA(Asn) + phosphate  (intracellular)
   Genes: Clocl_2525 or Clocl_2526 or Clocl_2527

8. L-Asparagine:tRNA(Asn) ligase (AMP-forming) (MNXR48605_i), EC 6.1.1.22
   H(+) + diphosphate(3-) + AMP + Asn-tRNA(Asn) ⇌ L-asparagine zwitterion + ATP + tRNA(Asn)  (intracellular)
   Genes: Clocl_1089 or MetaCyc_GI2T_1087_MONOMER

9. L-Isoleucine:tRNA(Ile) ligase (AMP-forming) (MNXR48610_i), EC 6.1.1.5
   H(+) + diphosphate(3-) + AMP + L-isoleucyl-tRNA(Ile) ⇌ L-isoleucine zwitterion + ATP + tRNA(Ile)  (intracellular)
   Genes: Clocl_1048 or MetaCyc_GI2T_1046_MONOMER

10. L-Histidine:tRNA(His) ligase (AMP-forming) (MNXR48609_i), EC 6.1.1.21
   H(+) + diphosphate(3-) + AMP + L-histidyl-tRNA(His) ⇌ L-histidine zwitterion + ATP + tRNA(His)  (intracellular)
   Genes: Clocl_2780 or MetaCyc_GI2T_2776_MONOMER

11. L-Phenylalanine:tRNA(Ala) ligase (AMP-forming) (MNXR48614_i), EC 6.1.1.20
   H(+) + diphosphate(3-) + AMP + L-phenylalanyl-tRNA(Phe) ⇌ ATP + tRNA(Phe) + L-phenylalanine  (intracellular)
   Genes: Clocl_1319 or Clocl_1320 or MetaCyc_GI2T_1317_MONOMER or MetaCyc_GI2T_1318_MONOMER

12. L-Arginine:tRNA(Arg) ligase (AMP-forming) (MNXR48603_i), EC 6.1.1.19
   2 H(+) + diphosphate(3-) + AMP + Arg-tRNA(Arg) ⇌ ATP + L-argininium(1+) + tRNA(Arg)  (intracellular)
   Genes: Clocl_0626 or MetaCyc_GI2T_625_MONOMER

13. glycine:tRNA(Gly) ligase (AMP-forming) (MNXR48608_i), EC 6.1.1.14
   H(+) + diphosphate(3-) + AMP + glycyl-tRNA(Gly) ⇌ glycine + ATP + tRNA(Gly)  (intracellular)
   Genes: Clocl_2756 or MetaCyc_GI2T_2752_MONOMER

14. L-Aspartate:tRNA(Asp) ligase (AMP-forming) (MNXR55086_i), EC 6.1.1.12, 6.1.1.23
   ATP + L-aspartate(1-) + tRNA(Asp) ⇌ diphosphate(3-) + AMP + L-aspartyl-tRNA(Asn)  (intracellular)
   Genes: Clocl_2779 or MetaCyc_GI2T_2775_MONOMER

15. L-Serine:tRNA(Ser) ligase (AMP-forming) (MNXR48615_i), EC 6.1.1.11
   H(+) + diphosphate(3-) + AMP + L-seryl-tRNA(Ser) ⇌ ATP + L-serine + tRNA(Ser)  (intracellular)
   Genes: Clocl_0011 or MetaCyc_GI2T_11_MONOMER

16. L-serine:tRNASec ligase (AMP-forming) (MNXR60695_i), EC 6.1.1.11
   H(+) + ATP + L-serine + tRNA(Sec) ⇌ diphosphate(3-) + AMP + L-seryl-tRNA(Sec)  (intracellular)
   Genes: Clocl_0011 or MetaCyc_GI2T_11_MONOMER

17. L-Valine:tRNAVal ligase (AMP-forming) (MNXR50045_i), EC 6.1.1.9
   H(+) + diphosphate(3-) + AMP + L-valyl-tRNA(Val) ⇌ L-valine zwitterion + ATP + tRNA(Val)  (intracellular)
   Genes: Clocl_1259 or MetaCyc_GI2T_4157_MONOMER or MetaCyc_GI2T_1257_MONOMER

18. L-Alanine:tRNA(Ala) ligase (AMP-forming) (MNXR39686_i), EC 6.1.1.7
   H(+) + diphosphate(3-) + AMP + Ala-tRNA(Ala) ⇌ ATP + L-alanine zwitterion + tRNA(Ala)  (intracellular)
   Genes: Clocl_2838 or MetaCyc_GI2T_2834_MONOMER

19. L-Lysine:tRNALys ligase (AMP-forming) (MNXR55679_i), EC 6.1.1.6
   H(+) + ATP + L-lysinium(1+) + MNXM95609 ⇌ diphosphate(3-) + AMP + L-lysyl-tRNA(Lys)  (intracellular)
   Genes: Clocl_3911 or MetaCyc_GI2T_3902_MONOMER

20. L-Leucine:tRNA(Leu) ligase (AMP-forming) (MNXR48611_i), EC 6.1.1.4
   H(+) + diphosphate(3-) + AMP + Leu-tRNA(Leu) ⇌ L-leucine zwitterion + ATP + tRNA(Leu)  (intracellular)
   Genes: Clocl_1028 or MetaCyc_GI2T_1026_MONOMER

21. L-Threonine:tRNA(Thr) ligase (AMP-forming) (MNXR48616_i), EC 6.1.1.3
   H(+) + diphosphate(3-) + AMP + L-threonyl-tRNA(Thr) ⇌ L-threonine zwitterion + ATP + tRNA(Thr)  (intracellular)
   Genes: Clocl_3036

22. L-Tryptophan -tRNA(Trp) ligase (AMP-forming) (MNXR48617_i), EC 6.1.1.2
   H(+) + diphosphate(3-) + AMP + L-tryptophyl-tRNA(Trp) ⇌ ATP + tRNA(Trp) + L-tryptophan zwitterion  (intracellular)
   Genes: Clocl_1485 or MetaCyc_GI2T_1482_MONOMER

23. L-Tyrosine:tRNA(Tyr) ligase (AMP-forming) (MNXR39679_i), EC 6.1.1.1
   H(+) + diphosphate(3-) + AMP + L-tyrosyl-tRNA(Tyr) ⇌ ATP + L-tyrosine zwitterion + tRNA(Tyr)  (intracellular)
   Genes: Clocl_1835 or MetaCyc_GI2T_1832_MONOMER

24. L-proline:tRNA(Pro) ligase (AMP-forming) (MNXR39691_i), EC 6.1.1.15
   H(+) + diphosphate(3-) + AMP + L-prolyl-tRNA(Pro) ⇌ L-proline + ATP + tRNA(Pro)  (intracellular)
   Genes: Clocl_1049 or Clocl_2197 or MetaCyc_GI2T_1047_MONOMER or MetaCyc_GI2T_2194_MONOMER

Genes: Clocl_2572, Clocl_4081, Clocl_0943, MetaCyc_GI2T_941_MONOMER, Clocl_1048, MetaCyc_GI2T_1046_MONOMER, Clocl_1089, MetaCyc_GI2T_1087_MONOMER, Clocl_2780, MetaCyc_GI2T_2776_MONOMER, Clocl_1319, Clocl_1320, MetaCyc_GI2T_1317_MONOMER, MetaCyc_GI2T_1318_MONOMER, Clocl_0626, MetaCyc_GI2T_625_MONOMER, Clocl_2154, MetaCyc_GI2T_2151_MONOMER, Clocl_3980, MetaCyc_GI2T_3971_MONOMER, Clocl_2756, MetaCyc_GI2T_2752_MONOMER, Clocl_2779, MetaCyc_GI2T_2775_MONOMER, Clocl_0011, MetaCyc_GI2T_11_MONOMER, Clocl_4020, MetaCyc_GI2T_4012_MONOMER, Clocl_1259, MetaCyc_GI2T_4157_MONOMER, MetaCyc_GI2T_1257_MONOMER, Clocl_2838, MetaCyc_GI2T_2834_MONOMER, Clocl_3911, MetaCyc_GI2T_3902_MONOMER, Clocl_1028, MetaCyc_GI2T_1026_MONOMER, Clocl_3036, Clocl_1485, MetaCyc_GI2T_1482_MONOMER, Clocl_1835, MetaCyc_GI2T_1832_MONOMER, Clocl_1049, Clocl_2197, MetaCyc_GI2T_1047_MONOMER, MetaCyc_GI2T_2194_MONOMER, Clocl_2525, Clocl_2526, Clocl_2527